One subsystem of Published model iND750, a genome-scale metabolic model of Saccharomyces cerevisiae S288C: 12 reactions and 68 genes.
The model file names no subsystems; reactions are grouped by the subsystem or pathway that their identifiers have in BiGG, VMH, KEGG or MetaCyc, so a group may be only a fragment of its pathway.

1. ATP synthase, Golgi Apparatus, EC 3.6.3.14
   ADP [GolgiApparatus] + 3 H+ [cytosol] + Phosphate [GolgiApparatus] → ATP [GolgiApparatus] + H2O [GolgiApparatus] + 2 H+ [GolgiApparatus]
   Genes: VMA2 [YBR127C] and VMA11 [YPL234C] and VMA1 [YDL185W] and VMA4 [YOR332W] and VMA6 [YLR447C] and VMA8 [YEL051W] and VMA5 [YKL080W] and YHR039C-A [YHR039C__A] and VMA16 [YHR026W] and STV1 [YMR054W] and VMA3 [YEL027W] and VMA13 [YPR036W] and VMA7 [YGR020C]

2. ATP synthase, mitochondrial, EC 3.6.3.14
   ADP [mitochondria] + 3 H+ [cytosol] + Phosphate [mitochondria] → ATP [mitochondria] + H2O [mitochondria] + 2 H+ [mitochondria]
   Genes: (ATP16 [YDL004W] and ATP7 [YKL016C] and ATP6 [Q0085] and ATP4 [YPL078C] and OLI1 [Q0130] and ATP17 [YDR377W] and ATP15 [YPL271W] and YML081C-A [YML081C__A] and ATP14 [YLR295C] and ATP3 [YBR039W] and ATP2 [YJR121W] and ATP5 [YDR298C] and ATP8 [Q0080] and INH1 [YDL181W] and ATP1 [YBL099W]) or (ATP16 [YDL004W] and YML081C-A [YML081C__A] and ATP14 [YLR295C] and ATP2 [YJR121W] and YOL077W-A [YOL077W__A] and ATP20 [YPR020W] and ATP5 [YDR298C] and YDR322C-A [YDR322C__A] and ATP7 [YKL016C] and ATP6 [Q0085] and ATP15 [YPL271W] and ATP17 [YDR377W] and OLI1 [Q0130] and ATP4 [YPL078C] and ATP3 [YBR039W] and INH1 [YDL181W] and ATP8 [Q0080] and ATP1 [YBL099W])

3. ATP synthase, vacuole, EC 3.6.3.14
   ADP [vacuole] + 3 H+ [cytosol] + Phosphate [vacuole] → ATP [vacuole] + H2O [vacuole] + 2 H+ [vacuole]
   Genes: VMA2 [YBR127C] and VMA11 [YPL234C] and VMA1 [YDL185W] and VPH1 [YOR270C] and VMA4 [YOR332W] and VMA6 [YLR447C] and VMA8 [YEL051W] and VMA5 [YKL080W] and YHR039C-A [YHR039C__A] and VMA16 [YHR026W] and VMA3 [YEL027W] and VMA13 [YPR036W] and VMA7 [YGR020C]

4. formate  dehydrogenase, cytosolic/mitochondrial, EC 1.2.2.1
   Formate [cytosol] + H+ [cytosol] + Ubiquinone-6 [mitochondria] → CO2 [cytosol] + Ubiquinol-6 [mitochondria]

5. fumarate reductase, EC 1.3.5.1
   FADH2 + Fumarate → FAD + Succinate  (mitochondria)
   Genes: OSM1 [YJR051W]

6. NADH dehydrogenase, cytosolic/mitochondrial, EC 1.6.99.3
   H+ [cytosol] + NADH [cytosol] + Ubiquinone-6 [mitochondria] → NAD+ [cytosol] + Ubiquinol-6 [mitochondria]
   Genes: NDE1 [YMR145C] or NDE2 [YDL085W]

7. NADH dehydrogenase, mitochondrial, EC 1.6.99.3
   H+ + NADH + Ubiquinone-6 → NAD+ + Ubiquinol-6  (mitochondria)
   Genes: NDI1 [YML120C] or ACP1 [YKL192C]

8. inorganic diphosphatase, EC 3.6.1.1
   H2O + Diphosphate → H+ + 2 Phosphate  (mitochondria)
   Genes: PPA2 [YMR267W]

9. succinate dehydrogenase (ubiquinone-6), mitochondrial, EC 1.3.5.1
   FADH2 + Ubiquinone-6 ⇌ FAD + Ubiquinol-6  (mitochondria)
   Genes: (SDH3 [YKL141W] and SDH4 [YDR178W] and SDH2 [YLL041C] and SDH9 [YJL045W]) or (SDH3 [YKL141W] and SDH4 [YDR178W] and SDH2 [YLL041C] and SDH1 [YKL148C]) or (SDH4 [YDR178W] and SDH2 [YLL041C] and SHH3 [YMR118C] and SDH1 [YKL148C]) or (SHH4 [YLR164W] and SDH3 [YKL141W] and SDH2 [YLL041C] and SDH1 [YKL148C])

10. thioredoxin reductase (NADPH), EC 1.6.4.5, 1.8.1.9
   H+ + NADPH + Oxidized thioredoxin → NADP+ + Reduced thioredoxin  (cytosol)
   Genes: TRR1 [YDR353W]

11. cytochrome c oxidase, mitochondrial
   4 Ferrocytochrome c [mitochondria] + 6 H+ [mitochondria] + O2 [mitochondria] → 4 Ferricytochrome c [mitochondria] + 2 H2O [mitochondria] + 6 H+ [cytosol]
   Genes: (COX13 [YGL191W] and COX9 [YDL067C] and COX3 [Q0275] and COX12 [YLR038C] and COX4 [YGL187C] and COX2 [Q0250] and COX1 [Q0045] and COX7 [YMR256C] and COX5A [YNL052W] and COX6 [YHR051W] and COX8 [YLR395C]) or (COX13 [YGL191W] and COX9 [YDL067C] and COX3 [Q0275] and COX12 [YLR038C] and COX4 [YGL187C] and COX2 [Q0250] and COX1 [Q0045] and COX7 [YMR256C] and COX6 [YHR051W] and COX5B [YIL111W] and COX8 [YLR395C])

12. ubiquinol-6 cytochrome c reductase
   2 Ferricytochrome c [mitochondria] + 1.5 H+ [mitochondria] + Ubiquinol-6 [mitochondria] → 2 Ferrocytochrome c [mitochondria] + 1.5 H+ [cytosol] + Ubiquinone-6 [mitochondria]
   Genes: YHR001W-A [YHR001W__A] and QCR8 [YJL166W] and QCR9 [YGR183C] and COR1 [YBL045C] and QCR6 [YFR033C] and RIP1 [YEL024W] and COB [Q0105] and QCR7 [YDR529C] and CYT1 [YOR065W] and QCR2 [YPR191W]

Genes: VMA2, VMA11, VMA1, VMA4, VMA6, VMA8, VMA5, YHR039C-A, VMA16, STV1, VMA3, VMA13, VMA7, ATP16, ATP7, ATP6, ATP4, OLI1, ATP17, ATP15, YML081C-A, ATP14, ATP3, ATP2, ATP5, ATP8, INH1, ATP1, YOL077W-A, ATP20, YDR322C-A, VPH1, COX13, COX9, COX3, COX12, COX4, COX2, COX1, COX7, COX5A, COX6, COX8, COX5B, YHR001W-A, QCR8, QCR9, COR1, QCR6, RIP1, COB, QCR7, CYT1, QCR2, OSM1, NDE1, NDE2, NDI1, ACP1, PPA2, SDH3, SDH4, SDH2, SDH9, SDH1, SHH3, SHH4, TRR1

Subsystem: Oxidative Phosphorylation